EMBL GEMs Clostridium saccharoperbutylacetonicum N1 4 HMT: Exchange and demand reactions
Organism: Clostridium saccharoperbutylacetonicum N1 4 HMT
194 reactions.

Boundary reactions, extracellular space, both ways: (S)-Propane-1,2-diol; D-Glucose; H2O; 1,4-alpha-D-glucan; 2',3'-Cyclic AMP; 2',3'-Cyclic CMP; 2',3'-Cyclic GMP; 2',3'-Cyclic UMP; H+; 2 Hydroxymethyl phenol; 2-Phosphoglycolate; L-Leucine; 3 Hydroxyphenylacetic acid; 4-Hydroxybenzaldehyde; L-Alanine; Chloride; 5-Methylthio-D-ribose; Dextrin; L-Arabinose; Alpha-L-Arabinan (3 subunits); 4-Aminobutanoate; Acetoacetate; Acetaldehyde; N-Acetyl-D-glucosamine; Acetate; Choline; Phosphate; Riboflavin; Adenosine; Ammonium; Adenine; L-Malate; D-Alanyl-D-alanine; L-Asparagine; D-Alanine; L-Glutamine; Glycine; L-Serine; L-Threonine; L-Arginine; Cys-Gly; Maltose; Maltotriose; N-Acetyl-D-glucosamine(anhydrous)N-Acetylmuramic acid; D Arabinose; Aerobactin minus Fe3; Aerobactin; Fe3+; Arbutin; L-Lysine; L-Ascorbate; Arsenite; Arsenate; Potassium; L-Proline; Beta-Alanine; Cellobiose; Methanol; Alpha Methyl D glucoside; Beta Methylglucoside; Butyrate (n-C4:0); Benzaldehyde; Calcium; 1,5-Diaminopentane; Cellulose (n=4 repeating units); Choline sulfate; Citrate; Magnesium; Mn2+; Co2+; Zinc; Succinate; Formate; Oxalate; CO2; Cu2+; Cu+; O2; L-Glutamate; Cytidine; Decanoate (n-C10:0); D-Lactate; Deoxyribose; D-Serine; Celluose (n=500 repeating units, beta-1,4 glc); D-Galacturonate; Ethanolamine; Ethanol; H2; Fe2+; Ferrioxamine-B-fe; Ferrioxamine-B; Folate; D-Fructose; Fumarate; D-Galactose; D-Galactonate; Galactomannan(n=4 repeat units mannose, alpha-1,4 man); Galactomannan (n=600 repeat units mannose, alpha-1,4 man); Galactomannan(n=6 repeat units mannose, alpha-1,4 man); D-Glucosamine; Reduced glutathione; D-Gluconate; Glucomannan (n=4 repeat units, glc beta-1,4 man); Glucomannan (n=600 repeat units, glc beta-1,4 man); Glucomannan (n=6 repeat units, glc beta-1,4 man); D-Glucuronate; Beta-1,3/1,4-glucan (Barley, n=1500, Glc beta1->3,4 Glc); Beta-1,3/1,4-glucan (Barley, n=6, Glc beta1->3,4 Glc); Beta-1,3/1,4-glucan (Barley, n=4, Glc beta1->3,4 Glc); Glycerol 3-phosphate; Glycine betaine; Glycerol; Guanosine; Oxidized glutathione; Hydrogen peroxide; Guanine; Hydrogen sulfide; Protoheme; L-Histidine; 4-Hydroxyphenylacetate; Hydroquinone; Hypoxanthine; Hexanoate (n-C6:0); Taurine; L-Isoleucine; Myo-Inositol; Alpha L Arabinan; Lactose; L-alanine-L-glutamate; Laminaribiose; Laminarin (n=30 repeat units, beta -1,3 glc); D-Mannose; Two linked disacharide pentapeptide murein units (uncrosslinked, middle of chain); Two disacharide linked murein units, pentapeptide crosslinked tetrapeptide (A2pm->D-ala) (middle of chain); Two disacharide linked murein units, pentapeptide corsslinked tripeptide (A2pm->A2pm) (middle of chain); Three linked disacharide pentapeptide murein units (uncrosslinked, middle of chain); Three disacharide linked murein units (pentapeptide crosslinked tetrapeptide (A2pm->D-ala) tetrapeptide corsslinked tetrapeptide (A2pm->D-ala)) (middle of chain); Two disacharide linked murein units, tetrapeptide corsslinked tetrapeptide (A2pm->D-ala) (middle of chain); Three disacharide linked murein units (tetrapeptide crosslinked tetrapeptide (A2pm->D-ala) & tetrapeptide corsslinked tetrapeptide (A2pm->D-ala)) (middle of chain); Two linked disacharide pentapeptide and tetrapeptide murein units (uncrosslinked, middle of chain); Two linked disacharide tetrapeptide murein units (uncrosslinked, middle of chain); Two linked disacharide tetrapeptide and tripeptide murein units (uncrosslinked, middle of chain); Two linked disacharide pentapeptide and tripeptide murein units (uncrosslinked, middle of chain); L-Methionine; L methionine R oxide; D-Mannitol; Molybdate; Undecaprenyl-diphospho-N-acetylmuramoyl-(N-acetylglucosamine)-L-ala-D-glu-meso-2,6-diaminopimeloyl-D-ala-D-ala; Undecaprenyl diphosphate.

Boundary reactions, extracellular space, both ways: Methanesulfonate; NMN; Nitrite; Nitrate; Nitric oxide; Undecaprenyl diphosphate galactose-rhamnose-mannose-abequose-acetyl; Octanoate (n-C8:0); Phenylacetic acid; Phthiocerol dimycocerosate A (Mtb); Propionate (n-C3:0); L-Prolinylglycine; Putrescine; Pullulan (n=1200 repeat units, alpha-1,4 and alph-1,6 bounds); Pyridoxine; Pyruvate; Sulfate; L-Tryptophan; L-Valine; Raffinose; Spermidine; Urea; D-Ribose; L-Rhamnose; Salicin; D-Sorbitol; Sulfite; Sulfur; Sucrose; Toluene; Trehalose; Thiosulfate; Undecaprenyl phosphate; Uracil; Xylan (12 backbone units, 3 glcur side chain); Xylan (4 backbone units, 1 glcur side chain); Xylan (8 backbone units, 2 glcur side chain); Xylotriose; D-Xylose; Xylobiose.

Boundary reactions, cytosol, leaves the system: 4-Hydroxy-benzyl alcohol; 5'-deoxyribose; Bis-molybdopterin guanine dinucleotide; (2R,4S)-2-methyl-2,3,3,4-tetrahydroxytetrahydrofuran; Siroheme.